One subsystem of AGORA2 Streptococcus oralis Uo5, a genome-scale metabolic model of Streptococcus oralis Uo5, version 2.01: 28 reactions and 25 genes.

reaction | equation | compartment | EC | gene rule | PMID
4-amino-4-deoxychorismate synthase | chorismate + L-glutamine → 4-amino-4-deoxychorismate + L-glutamate | cytosol | 2.6.1.85 | 927666.3.403_21.peg or 927666.3.610_22.peg | -
4-aminobenzoate synthase | 4-amino-4-deoxychorismate → 4-Aminobenzoate + H+ + Pyruvate | cytosol | 4.1.3.38 | 927666.3.610_22.peg | -
dihydropteroate synthase | 2-Amino-4-hydroxy-6-hydroxymethyl-7,8-dihydropteridine + 4-Aminobenzoate → Dihydropteroate + H2O | cytosol | 2.5.1.15 | g.3717.peg.444 | -
dihydrofolate synthase | ATP + Dihydropteroate + L-glutamate → ADP + 7,8-Dihydrofolate + H+ + phosphate | cytosol | 6.3.2.12 | 927666.3.1669_11_19.peg or 927666.3.186_11_19.peg | -
dihydrofolate reductase | 7,8-Dihydrofolate + NADP+ ⇌ Folate + NADPH | cytosol | 1.5.1.3 | g.3717.peg.1040 or g.3717.peg.808 | -
Dihydrofolate Reductase | 7,8-Dihydrofolate + H+ + NADPH ⇌ NADP+ + 5,6,7,8-Tetrahydrofolate | cytosol | 1.5.1.3 | 927666.3.1400_12.peg or 927666.3.533_12.peg | -
Folylpolyglutamate Synthetase | ATP + 4 L-glutamate + 5,6,7,8-Tetrahydrofolate → pentaglutamyl folate (THF) + ADP + 3 H2O + H+ + phosphate | cytosol | 6.3.2.17 | 927666.3.peg.1669 or 927666.3.peg.186 | -
TetrahydrofolateL-glutamate gamma-ligase (ADP-forming) | ATP + L-glutamate + 5,6,7,8-Tetrahydrofolate → ADP + H+ + phosphate + Tetrahydrofolyl-[Glu](2) | cytosol | 6.3.2.17 | 927666.3.1669_11_19.peg or 927666.3.186_11_19.peg | -
Formate-Tetrahydrofolate Ligase | ATP + Formate + 5,6,7,8-Tetrahydrofolate → 10-Formyltetrahydrofolate + ADP + phosphate | cytosol | 6.3.2.17 | g.3717.peg.1775 | -
Folylpolyglutamate Synthetase (10Fthf) | 10-Formyltetrahydrofolate + ATP + 4 L-glutamate → 10-formyltetrahydrofolate-[Glu](5) + ADP + 3 H2O + H+ + phosphate | cytosol | 6.3.2.17 | (g.3717.peg.340 or g.3717.peg.830) and (g.3717.peg.830 or g.3717.peg.340) | -
Methenyltetrahydrofolate Cyclohydrolase | H2O + 5,10-Methenyltetrahydrofolate ⇌ 10-Formyltetrahydrofolate + H+ | cytosol | 3.5.4.9 | g.3717.peg.1775 or (g.3717.peg.991 and g.3717.peg.991) | -
Glutamate formiminotransferase (EC 2.1.2.5) @ Glutamate formyltransferase | 5-Formiminotetrahydrofolate + L-glutamate ⇌ N-Formimidoyl-L-glutamate + H+ + 5,6,7,8-Tetrahydrofolate | cytosol | 2.1.2.5 | g.3717.peg.421 | -
Glycine Cleavage System | Glycine + NAD+ + 5,6,7,8-Tetrahydrofolate → CO2 + 5,10-Methylenetetrahydrofolate + NADH + Ammonium | cytosol | 2.1.2.10 | g.3717.peg.1676 | -
methylenetetrahydrofolate reductase NADPH2 | 5-Methyltetrahydrofolate + NADP+ ⇌ 2 H+ + 5,10-Methylenetetrahydrofolate + NADPH | cytosol | 1.5.1.20 | g.3717.peg.61 | -
Methylenetetrahydrofolate Dehydrogenase (NADP) | 5,10-Methylenetetrahydrofolate + NADP+ ⇌ 5,10-Methenyltetrahydrofolate + NADPH | cytosol | 1.5.1.5 | g.3717.peg.991 and g.3717.peg.991 | -
aminomethyltransferase | 5-formyltetrahydrofolate(2-) + H+ ⇌ H2O + 5,10-Methenyltetrahydrofolate | cytosol | - | g.3717.peg.1676 | -
dihydropteroate synthase | 4-Aminobenzoate + 6-hydroxymethyl-dihydropterin pyrophosphate → Dihydropteroate + Diphosphate | cytosol | 2.5.1.15 | 927666.3.peg.185 | -
dihydropteroate synthase | 2-Amino-4-hydroxy-6-hydroxymethyl-7,8-dihydropteridine diphosphate + 4-Aminobenzoate → Dihydropteroate + Diphosphate | cytosol | 2.5.1.15 | 927666.3.185.peg | -
Meso-diaminopimelate D-dehydrogenase | meso-2,6-Diaminoheptanedioate + H2O + NADP+ ⇌ H+ + L-2-Amino-6-oxopimelate + NADPH + Ammonium | cytosol | 1.4.1.16 | 927666.3.213.peg | -
dihydroneopterin aldolase | Dihydroneopterin → 2-Amino-4-hydroxy-6-hydroxymethyl-7,8-dihydropteridine + glycolaldehyde | cytosol | 4.1.2.25 | 927666.3.188_7.peg | -
2-amino-4-hydroxy-6-hydroxymethyldihydropteridine diphosphokinase | 2-Amino-4-hydroxy-6-hydroxymethyl-7,8-dihydropteridine + ATP → 2-Amino-4-hydroxy-6-hydroxymethyl-7,8-dihydropteridine diphosphate + AMP + H+ | cytosol | 2.7.6.3 | 927666.3.188_7.peg | -
dihydroneopterin aldolase | Dihydroneopterin → 6-hydroxymethyl dihydropterin + glycolaldehyde | cytosol | 4.1.2.25 | 927666.3.peg.188 | -
6-hydroxymethyl-dihydropterin pyrophosphokinase | 6-hydroxymethyl dihydropterin + ATP → 6-hydroxymethyl-dihydropterin pyrophosphate + AMP + H+ | cytosol | 2.7.6.3 | 927666.3.peg.188 | -
5-Formethyltetrahydrofolate Cyclo-Ligase | 5-formyltetrahydrofolate(2-) + ATP → ADP + 5,10-Methenyltetrahydrofolate + phosphate | cytosol | 6.3.3.2 | g.3717.peg.625 | -
GTP 7, 8-8, 9-Dihydrolase | GTP + H2O → Formamidopyrimidine nucleoside triphosphate | cytosol | 3.5.4.16 | g.3717.peg.234 | -
Formamidopyrimidine Nucleoside Triphosphate 7, 8-8, 9-Dihydrolase | Formamidopyrimidine nucleoside triphosphate + H2O → 2,5-Diaminopyrimidine nucleoside triphosphate + Formate + H+ | cytosol | 3.5.4.16 | g.3717.peg.234 | -
GTP 7, 8-8, 9-Dihydrolase | 2,5-Diaminopyrimidine nucleoside triphosphate → 2,5-Diamino-6-(5-triphosphoryl-3,4-trihydroxy-2-oxopentyl)- amino-4-oxopyrimidine | cytosol | 3.5.4.16 | g.3717.peg.234 | -
2-Amino-4-Hydroxy-6- (Erythro-1, 2, 3-Trihydroxypropyl) Dihydropteridine Triphosphate 7, 8-8, 9-Dihydrolase | 7,8-dihydroneopterin 3-triphosphate(4-) + H2O → 2,5-Diamino-6-(5-triphosphoryl-3,4-trihydroxy-2-oxopentyl)- amino-4-oxopyrimidine | cytosol | 3.5.4.16 | g.3717.peg.234 | -

Genes: 927666.3.610_22.peg, 927666.3.403_21.peg, 927666.3.213.peg, g.3717.peg.1040, g.3717.peg.808, 927666.3.1400_12.peg, 927666.3.533_12.peg, 927666.3.1669_11_19.peg, 927666.3.186_11_19.peg, 927666.3.188_7.peg, 927666.3.peg.188, g.3717.peg.444, 927666.3.peg.185, 927666.3.185.peg, g.3717.peg.1676, 927666.3.peg.1669, 927666.3.peg.186, g.3717.peg.340, g.3717.peg.830, g.3717.peg.625, g.3717.peg.1775, g.3717.peg.421, g.3717.peg.61, g.3717.peg.991, g.3717.peg.234

Subsystem: Folate metabolism